A KEGG organism pathway
Organism: Gloeophyllum trabeum (Eukaryotes > Fungi > Basidiomycetes > Agaricomycetes) (part 10 of 10)
The steps and any description are KEGG's general ones. This genome's genes are matched to them by orthology.

Further reactions
Pseudouridine <=> Pseudouridine 5'-phosphate. ATP + Pseudouridine <=> ADP + Pseudouridine 5'-phosphate (R03315, EC 2.7.1.83). Catalysed by pseudouridylate synthase / pseudouridine kinase: GLOTRDRAFT_68417.
N6,N6,N6-Trimethyl-L-lysine <=> (3S)-3-Hydroxy-N6,N6,N6-trimethyl-L-lysine. N6,N6,N6-Trimethyl-L-lysine + 2-Oxoglutarate + Oxygen <=> (3S)-3-Hydroxy-N6,N6,N6-trimethyl-L-lysine + Succinate + CO2 (R03451, EC 1.14.11.8). Catalysed by trimethyllysine dioxygenase: GLOTRDRAFT_46394.
2-Hydroxyglutarate <=> 2-Oxoglutarate. 2-Hydroxyglutarate + FAD <=> 2-Oxoglutarate + FADH2 (R03534, EC 1.1.99.2). Catalysed by 2-hydroxyglutarate dehydrogenase: GLOTRDRAFT_136462.
3'-AMP <=> Adenosine. 3'-AMP + H2O <=> Adenosine + Orthophosphate (R01562, EC 3.1.3.6). Catalysed by 5'/3'-nucleotidase: GLOTRDRAFT_24456, GLOTRDRAFT_41625, GLOTRDRAFT_79925.
3'-UMP <=> Uridine. 3'-UMP + H2O <=> Uridine + Orthophosphate (R01877, EC 3.1.3.6). Catalysed by 5'/3'-nucleotidase: GLOTRDRAFT_24456, GLOTRDRAFT_41625, GLOTRDRAFT_79925.
Cyanate <=> Carbamate. Cyanate + H+ + HCO3- <=> CO2 + Carbamate (R03546, EC 4.2.1.104). Catalysed by cyanate lyase: GLOTRDRAFT_106563.
Carbamate <=> Carbamoyl phosphate. ATP + Carbamate <=> ADP + Carbamoyl phosphate (R01395, EC 6.3.5.5). Catalysed by carbamoyl-phosphate synthase large subunit: GLOTRDRAFT_76371; carbamoyl-phosphate synthase small subunit: GLOTRDRAFT_110530; carbamoyl-phosphate synthase / aspartate carbamoyltransferase: GLOTRDRAFT_63880.
Glutaminyl-tRNA <=> L-Glutamine. ATP + L-Glutamine + tRNA(Gln) <=> AMP + Diphosphate + Glutaminyl-tRNA (R03652, EC 6.1.1.18). Catalysed by glutaminyl-tRNA synthetase: GLOTRDRAFT_54660.
5,6-Dihydroxyindole <=> Indole-5,6-quinone. 2 5,6-Dihydroxyindole + Oxygen <=> 2 Indole-5,6-quinone + 2 H2O (R04884, EC 1.14.18.1). Catalysed by tyrosinase: GLOTRDRAFT_92245, GLOTRDRAFT_92246.
2-Dehydro-3-deoxy-L-fuconate <=> L-Fuconate. L-Fuconate <=> 2-Dehydro-3-deoxy-L-fuconate + H2O (R03688, EC 4.2.1.68). Catalysed by L-fuconate dehydratase: GLOTRDRAFT_112137.
Aminoacetone <=> Methylglyoxal. Aminoacetone + H2O + Oxygen <=> Methylglyoxal + Ammonia + Hydrogen peroxide (R02529, EC 1.4.3.21). Catalysed by primary-amine oxidase: GLOTRDRAFT_122375, GLOTRDRAFT_91048.
Phylloquinone <=> Phylloquinol. Phylloquinone + NADH + H+ <=> Phylloquinol + NAD+ (R03816, EC 1.6.5.2). Catalysed by NAD(P)H dehydrogenase (quinone): GLOTRDRAFT_101783, GLOTRDRAFT_66940, GLOTRDRAFT_82342.
Tryparedoxin <=> Tryparedoxin disulfide. 2'-Deoxyribonucleoside diphosphate + Tryparedoxin disulfide + H2O <=> Ribonucleoside diphosphate + Tryparedoxin (R08363, EC 1.17.4.1). Catalysed by ribonucleoside-diphosphate reductase subunit M1: GLOTRDRAFT_81543; ribonucleoside-diphosphate reductase subunit M2: GLOTRDRAFT_125614, GLOTRDRAFT_98350.
Protein lysine <=> Protein N6-methyl-L-lysine. Protein lysine + S-Adenosyl-L-methionine <=> Protein N6-methyl-L-lysine + S-Adenosyl-L-homocysteine (R03875, EC 2.1.1.355, 2.1.1.359, 2.1.1.360). Catalysed by [histone H3]-lysine9 N-trimethyltransferase SUV39H: GLOTRDRAFT_125040; [histone H3]-lysine79 N-trimethyltransferase: GLOTRDRAFT_69490; [histone H3]-lysine36 N-trimethyltransferase: GLOTRDRAFT_41048.
Protein N6-methyl-L-lysine <=> Protein N6,N6-dimethyl-L-lysine. S-Adenosyl-L-methionine + Protein N6-methyl-L-lysine <=> S-Adenosyl-L-homocysteine + Protein N6,N6-dimethyl-L-lysine (R04866, EC 2.1.1.355, 2.1.1.359, 2.1.1.360, 2.1.1.362). Catalysed by [histone H3]-lysine9 N-trimethyltransferase SUV39H: GLOTRDRAFT_125040; [histone H3]-lysine79 N-trimethyltransferase: GLOTRDRAFT_69490; [histone H4]-N-methyl-L-lysine20 N-methyltransferase: GLOTRDRAFT_13276; [histone H3]-lysine36 N-trimethyltransferase: GLOTRDRAFT_41048.
Protein N6,N6-dimethyl-L-lysine <=> Protein N6,N6,N6-trimethyl-L-lysine. S-Adenosyl-L-methionine + Protein N6,N6-dimethyl-L-lysine <=> S-Adenosyl-L-homocysteine + Protein N6,N6,N6-trimethyl-L-lysine (R04867, EC 2.1.1.355, 2.1.1.359, 2.1.1.360). Catalysed by [histone H3]-lysine9 N-trimethyltransferase SUV39H: GLOTRDRAFT_125040; [histone H3]-lysine79 N-trimethyltransferase: GLOTRDRAFT_69490; [histone H3]-lysine36 N-trimethyltransferase: GLOTRDRAFT_41048.
Glutaminyl-tRNA <=> L-Glutamyl-tRNA(Gln). Glutaminyl-tRNA + L-Glutamate + Orthophosphate + ADP <=> L-Glutamyl-tRNA(Gln) + L-Glutamine + ATP + H2O (R03905, EC 6.3.5.7). Catalysed by aspartyl-tRNA(Asn)/glutamyl-tRNA(Gln) amidotransferase subunit A: GLOTRDRAFT_115535; aspartyl-tRNA(Asn)/glutamyl-tRNA(Gln) amidotransferase subunit B: GLOTRDRAFT_34364.
3'-CMP <=> Cytidine. 3'-CMP + H2O <=> Cytidine + Orthophosphate (R02370, EC 3.1.3.6). Catalysed by 5'/3'-nucleotidase: GLOTRDRAFT_24456, GLOTRDRAFT_41625, GLOTRDRAFT_79925.
3-Hydroxyisovaleryl-CoA <=> 3-Methylcrotonyl-CoA. 3-Hydroxyisovaleryl-CoA <=> 3-Methylcrotonyl-CoA + H2O (R04137, EC 4.2.1.17). Catalysed by enoyl-CoA hydratase: GLOTRDRAFT_38114.
Globoside <=> alpha-D-Galactosyl-(1->4)-beta-D-galactosyl-(1->4)-beta-D-glucosyl-(1<->1)-ceramide. alpha-D-Galactosyl-(1->4)-beta-D-galactosyl-(1->4)-beta-D-glucosyl-(1<->1)-ceramide + N-Acetyl-D-galactosamine <=> Globoside + H2O (R04184, EC 3.2.1.52). Catalysed by hexosaminidase: GLOTRDRAFT_116582, GLOTRDRAFT_62158, GLOTRDRAFT_77583, GLOTRDRAFT_91195.
alpha-D-Galactosyl-(1->4)-beta-D-galactosyl-(1->4)-beta-D-glucosyl-(1<->1)-ceramide <=> Lactosylceramide. alpha-D-Galactosyl-(1->4)-beta-D-galactosyl-(1->4)-beta-D-glucosyl-(1<->1)-ceramide + H2O <=> D-Galactose + Lactosylceramide (R03618, EC 3.2.1.22). Catalysed by alpha-galactosidase: GLOTRDRAFT_117566, GLOTRDRAFT_127284, GLOTRDRAFT_81761.
(2S,3S)-3-Hydroxy-2-methylbutanoyl-CoA <=> 2-Methylbut-2-enoyl-CoA. (2S,3S)-3-Hydroxy-2-methylbutanoyl-CoA <=> 2-Methylbut-2-enoyl-CoA + H2O (R04204, EC 4.2.1.17). Catalysed by enoyl-CoA hydratase: GLOTRDRAFT_38114.
2-Methylbut-2-enoyl-CoA <=> (S)-2-Methylbutanoyl-CoA. (S)-2-Methylbutanoyl-CoA + Acceptor <=> 2-Methylbut-2-enoyl-CoA + Reduced acceptor (R03172, EC 1.3.8.5, 1.3.8.7). Catalysed by acyl-CoA dehydrogenase: GLOTRDRAFT_109746; short-chain 2-methylacyl-CoA dehydrogenase: GLOTRDRAFT_126037.
2-Aminoethylphosphonate <=> CMP-2-aminoethylphosphonate. CTP + 2-Aminoethylphosphonate <=> Diphosphate + CMP-2-aminoethylphosphonate (R04247, EC 2.7.7.14). Catalysed by ethanolamine-phosphate cytidylyltransferase: GLOTRDRAFT_135597.
CMP-2-aminoethylphosphonate <=> Diacylglyceryl-2-aminoethylphosphonate. CMP-2-aminoethylphosphonate + 1,2-Diacyl-sn-glycerol <=> CMP + Diacylglyceryl-2-aminoethylphosphonate (R04920, EC 2.7.8.1). Catalysed by ethanolaminephosphotransferase: GLOTRDRAFT_67429.
O-1-Alk-1-enyl-2-acyl-sn-glycero-3-phosphoethanolamine <=> 1-Alkenyl-2-acylglycerol. O-1-Alk-1-enyl-2-acyl-sn-glycero-3-phosphoethanolamine + CMP <=> 1-Alkenyl-2-acylglycerol + CDP-ethanolamine (R07384, EC 2.7.8.1). Catalysed by ethanolaminephosphotransferase: GLOTRDRAFT_67429.
O-1-Alk-1-enyl-2-acyl-sn-glycero-3-phosphoethanolamine <=> 2-Acyl-1-(1-alkenyl)-sn-glycero-3-phosphate. O-1-Alk-1-enyl-2-acyl-sn-glycero-3-phosphoethanolamine + H2O <=> 2-Acyl-1-(1-alkenyl)-sn-glycero-3-phosphate + Ethanolamine (R07385, EC 3.1.4.4). Catalysed by phospholipase D1/2: GLOTRDRAFT_63570, GLOTRDRAFT_66213.
Phosphatidylinositol-3,4,5-trisphosphate <=> 1-Phosphatidyl-D-myo-inositol 4,5-bisphosphate. Phosphatidylinositol-3,4,5-trisphosphate + H2O <=> 1-Phosphatidyl-D-myo-inositol 4,5-bisphosphate + Orthophosphate (R04513, EC 3.1.3.67). Catalysed by phosphatidylinositol-3,4,5-trisphosphate 3-phosphatase and dual-specificity protein phosphatase PTEN: GLOTRDRAFT_78720.
N-Acetyl-D-galactosaminyl-(N-acetylneuraminyl)-D-galactosyl-D-glucosylceramide <=> GM3. N-Acetyl-D-galactosaminyl-(N-acetylneuraminyl)-D-galactosyl-D-glucosylceramide + H2O <=> GM3 + N-Acetyl-D-galactosamine (R04586, EC 3.2.1.52). Catalysed by hexosaminidase: GLOTRDRAFT_116582, GLOTRDRAFT_62158, GLOTRDRAFT_77583, GLOTRDRAFT_91195.
5-Hydroxyindoleacetaldehyde <=> 5-Hydroxyindoleacetate. 5-Hydroxyindoleacetaldehyde + NAD+ + H2O <=> 5-Hydroxyindoleacetate + H+ + NADH (R04903, EC 1.2.1.3). Catalysed by aldehyde dehydrogenase (NAD+): GLOTRDRAFT_110937, GLOTRDRAFT_113711, GLOTRDRAFT_140721, GLOTRDRAFT_141115, GLOTRDRAFT_70580, GLOTRDRAFT_81351; aldehyde dehydrogenase family 7 member A1: GLOTRDRAFT_140831.
5-Hydroxykynurenamine <=> 5-Hydroxykynurenine. 5-Hydroxykynurenamine + CO2 <=> 5-Hydroxykynurenine (R04909, EC 4.1.1.28). Catalysed by aromatic-L-amino-acid/L-tryptophan decarboxylase: GLOTRDRAFT_76807.
Se-Methyl-L-selenocysteine <=> Methaneselenol. Se-Methyl-L-selenocysteine + H2O <=> Pyruvate + Ammonia + Methaneselenol (R09366, EC 4.4.1.1). Catalysed by cystathionine gamma-lyase: GLOTRDRAFT_141532.
L-Selenocysteine <=> L-Selenocystathionine. O-Phosphorylhomoserine + L-Selenocysteine <=> L-Selenocystathionine + Orthophosphate (R04944, EC 2.5.1.48). Catalysed by cystathionine gamma-synthase: GLOTRDRAFT_65239, GLOTRDRAFT_70613.
Selenohomocysteine <=> L-Selenomethionine. Selenohomocysteine + 5-Methyltetrahydropteroyltri-L-glutamate <=> L-Selenomethionine + Tetrahydropteroyltri-L-glutamate (R09365, EC 2.1.1.14). Catalysed by 5-methyltetrahydropteroyltriglutamate--homocysteine methyltransferase: GLOTRDRAFT_55485.
L-Selenomethionine <=> Methaneselenol. L-Selenomethionine + H2O <=> Methaneselenol + Ammonia + 2-Oxobutanoate (R04770, EC 4.4.1.1). Catalysed by cystathionine gamma-lyase: GLOTRDRAFT_141532.
L-Selenomethionine <=> Selenomethionyl-tRNA(Met). ATP + L-Selenomethionine + tRNA(Met) <=> AMP + Diphosphate + Selenomethionyl-tRNA(Met) (R04773, EC 6.1.1.10). Catalysed by methionyl-tRNA synthetase: GLOTRDRAFT_139533.
L-Selenocysteine <=> L-Selenocystathionine. O-Succinyl-L-homoserine + L-Selenocysteine <=> L-Selenocystathionine + Succinate (R04946, EC 2.5.1.48). Catalysed by cystathionine gamma-synthase: GLOTRDRAFT_65239, GLOTRDRAFT_70613.
GA2 <=> Lactosylceramide. GA2 + H2O <=> Lactosylceramide + N-Acetyl-D-galactosamine (R03492, EC 3.2.1.52). Catalysed by hexosaminidase: GLOTRDRAFT_116582, GLOTRDRAFT_62158, GLOTRDRAFT_77583, GLOTRDRAFT_91195.
Guanosine 3'-phosphate <=> Guanosine. Guanosine 3'-phosphate + H2O <=> Guanosine + Orthophosphate (R02148, EC 3.1.3.6). Catalysed by 5'/3'-nucleotidase: GLOTRDRAFT_24456, GLOTRDRAFT_41625, GLOTRDRAFT_79925.
trans-3-Chloroacrylic acid <=> trans-3-Chloroallyl aldehyde. trans-3-Chloroallyl aldehyde + H2O <=> trans-3-Chloroacrylic acid + 2 H+ (R05237, EC 1.2.1.3). Catalysed by aldehyde dehydrogenase (NAD+): GLOTRDRAFT_110937, GLOTRDRAFT_113711, GLOTRDRAFT_140721, GLOTRDRAFT_141115, GLOTRDRAFT_70580, GLOTRDRAFT_81351.
trans-3-Chloroallyl aldehyde <=> trans-3-Chloro-2-propene-1-ol. trans-3-Chloro-2-propene-1-ol + NAD+ <=> trans-3-Chloroallyl aldehyde + NADH + H+ (R05233, EC 1.1.1.1). Catalysed by S-(hydroxymethyl)glutathione dehydrogenase / alcohol dehydrogenase: GLOTRDRAFT_103606; alcohol dehydrogenase, propanol-preferring: GLOTRDRAFT_117647, GLOTRDRAFT_118302, GLOTRDRAFT_128650, GLOTRDRAFT_39408.
cis-3-Chloroacrylic acid <=> cis-3-Chloroallyl aldehyde. cis-3-Chloroallyl aldehyde + H2O <=> cis-3-Chloroacrylic acid + 2 H+ (R05238, EC 1.2.1.3). Catalysed by aldehyde dehydrogenase (NAD+): GLOTRDRAFT_110937, GLOTRDRAFT_113711, GLOTRDRAFT_140721, GLOTRDRAFT_141115, GLOTRDRAFT_70580, GLOTRDRAFT_81351.
cis-3-Chloroallyl aldehyde <=> cis-3-Chloro-2-propene-1-ol. cis-3-Chloro-2-propene-1-ol + NAD+ <=> cis-3-Chloroallyl aldehyde + NADH + H+ (R05234, EC 1.1.1.1). Catalysed by S-(hydroxymethyl)glutathione dehydrogenase / alcohol dehydrogenase: GLOTRDRAFT_103606; alcohol dehydrogenase, propanol-preferring: GLOTRDRAFT_117647, GLOTRDRAFT_118302, GLOTRDRAFT_128650, GLOTRDRAFT_39408.
Chloroacetic acid <=> Chloroacetaldehyde. Chloroacetaldehyde + NAD+ + H2O <=> Chloroacetic acid + NADH + H+ (R05286, EC 1.2.1.3). Catalysed by aldehyde dehydrogenase (NAD+): GLOTRDRAFT_110937, GLOTRDRAFT_113711, GLOTRDRAFT_140721, GLOTRDRAFT_141115, GLOTRDRAFT_70580, GLOTRDRAFT_81351.
1-Phosphatidyl-1D-myo-inositol 3,5-bisphosphate <=> 1-Phosphatidyl-1D-myo-inositol 3-phosphate. ATP + 1-Phosphatidyl-1D-myo-inositol 3-phosphate <=> ADP + 1-Phosphatidyl-1D-myo-inositol 3,5-bisphosphate (R05802, EC 2.7.1.150). Catalysed by 1-phosphatidylinositol-3-phosphate 5-kinase: GLOTRDRAFT_134891, GLOTRDRAFT_139979.
L-Allothreonine <=> Glycine. L-Allothreonine <=> Glycine + Acetaldehyde (R06171, EC 4.1.2.48). Catalysed by threonine aldolase: GLOTRDRAFT_32903.
D-Arabitol <=> D-Xylulose. D-Arabitol + NADP+ <=> D-Xylulose + NADPH + H+ (R07143, EC 1.1.1.287). Catalysed by D-arabinitol dehydrogenase (NADP+): GLOTRDRAFT_104555, GLOTRDRAFT_111731, GLOTRDRAFT_63257.
D-Arabitol <=> D-Ribulose. D-Arabitol + NADP+ <=> D-Ribulose + NADPH + H+ (R07144, EC 1.1.1.287). Catalysed by D-arabinitol dehydrogenase (NADP+): GLOTRDRAFT_104555, GLOTRDRAFT_111731, GLOTRDRAFT_63257.
D-Sorbitol <=> L-Sorbose. D-Sorbitol + NADP+ <=> L-Sorbose + NADPH + H+ (R07346, EC 1.1.1.289). Catalysed by sorbose reductase: GLOTRDRAFT_108403, GLOTRDRAFT_133516.
(R)-Lipoate <=> Lipoyl-AMP. ATP + (R)-Lipoate <=> Diphosphate + Lipoyl-AMP (R07770, EC 6.3.1.20). Catalysed by lipoate---protein ligase: GLOTRDRAFT_70151.
Phosphatidylinositol-3,4,5-trisphosphate <=> 1-Phosphatidyl-1D-myo-inositol 3,4-bisphosphate. Phosphatidylinositol-3,4,5-trisphosphate + H2O <=> 1-Phosphatidyl-1D-myo-inositol 3,4-bisphosphate + Orthophosphate (R09827, EC 3.1.3.36). Catalysed by inositol polyphosphate 5-phosphatase INPP5B/F: GLOTRDRAFT_49816, GLOTRDRAFT_50045; synaptojanin: GLOTRDRAFT_113896.
Leukotriene C4 <=> Leukotriene D4. Leukotriene C4 + H2O <=> Leukotriene D4 + L-Glutamate (R09875, EC 3.4.19.14). Catalysed by gamma-glutamyltranspeptidase / glutathione hydrolase / leukotriene-C4 hydrolase: GLOTRDRAFT_58153.
Linamarin <=> Acetone cyanohydrin. Linamarin + H2O <=> Acetone cyanohydrin + beta-D-Glucose (R10040, EC 3.2.1.21). Catalysed by beta-glucosidase: GLOTRDRAFT_141438, GLOTRDRAFT_44548, GLOTRDRAFT_54923, GLOTRDRAFT_69843, GLOTRDRAFT_71534, GLOTRDRAFT_72986.
Propan-2-ol <=> Acetone. Propan-2-ol + NAD+ <=> Acetone + NADH + H+ (R10703, EC 1.1.1.-). Catalysed by alcohol dehydrogenase: GLOTRDRAFT_45800, GLOTRDRAFT_49094.
L-Rhamnose <=> L-Rhamnono-1,4-lactone. L-Rhamnose + NADP+ <=> L-Rhamnono-1,4-lactone + NADPH + H+ (R10788, EC 1.1.1.377, 1.1.1.378). Catalysed by L-rhamnose 1-dehydrogenase: GLOTRDRAFT_53059.
Very-long-chain (3R)-3-hydroxyacyl-CoA <=> Very-long-chain 3-oxoacyl-CoA. Very-long-chain (3R)-3-hydroxyacyl-CoA + NADP+ <=> Very-long-chain 3-oxoacyl-CoA + NADPH + H+ (R10826, EC 1.1.1.330). Catalysed by 17beta-estradiol 17-dehydrogenase / very-long-chain 3-oxoacyl-CoA reductase: GLOTRDRAFT_116121, GLOTRDRAFT_139835, GLOTRDRAFT_78743.
Very-long-chain (3R)-3-hydroxyacyl-CoA <=> Very-long-chain trans-2,3-dehydroacyl-CoA. Very-long-chain (3R)-3-hydroxyacyl-CoA <=> Very-long-chain trans-2,3-dehydroacyl-CoA + H2O (R10827, EC 4.2.1.134). Catalysed by very-long-chain (3R)-3-hydroxyacyl-CoA dehydratase: GLOTRDRAFT_58018.
L-Allothreonine <=> L-2-Amino-3-oxobutanoic acid. L-Allothreonine + NADP+ <=> L-2-Amino-3-oxobutanoic acid + NADPH + H+ (R10851, EC 1.1.1.381). Catalysed by 3-hydroxy acid dehydrogenase / malonic semialdehyde reductase: GLOTRDRAFT_56795.
1-Phosphatidyl-1D-myo-inositol 3,5-bisphosphate <=> 1-Phosphatidyl-1D-myo-inositol 5-phosphate. 1-Phosphatidyl-1D-myo-inositol 3,5-bisphosphate + H2O <=> 1-Phosphatidyl-1D-myo-inositol 5-phosphate + Orthophosphate (R10928, EC 3.1.3.95). Catalysed by myotubularin-related protein 6/7/8: GLOTRDRAFT_114539.
(S)-2-Aminobutanoate <=> 2-Oxobutanoate. (S)-2-Aminobutanoate + 2-Oxoglutarate <=> 2-Oxobutanoate + L-Glutamate (R10991, EC 2.6.1.42). Catalysed by branched-chain amino acid aminotransferase: GLOTRDRAFT_68954, GLOTRDRAFT_69668.
(S)-2-Aminobutanoate <=> gamma-L-Glutamyl-L-2-aminobutyrate. ATP + L-Glutamate + (S)-2-Aminobutanoate <=> ADP + Orthophosphate + gamma-L-Glutamyl-L-2-aminobutyrate (R10993, EC 6.3.2.2). Catalysed by glutamate---cysteine ligase catalytic subunit: GLOTRDRAFT_115232.
gamma-L-Glutamyl-L-2-aminobutyrate <=> Ophthalmate. ATP + gamma-L-Glutamyl-L-2-aminobutyrate + Glycine <=> ADP + Orthophosphate + Ophthalmate (R10994, EC 6.3.2.3). Catalysed by glutathione synthase: GLOTRDRAFT_42923.
L-Rhamnose <=> L-Rhamnono-1,4-lactone. L-Rhamnose + NAD+ <=> L-Rhamnono-1,4-lactone + NADH + H+ (R10995, EC 1.1.1.378). Catalysed by L-rhamnose 1-dehydrogenase: GLOTRDRAFT_53059.
(R)-Lipoate <=> Enzyme N6-(lipoyl)lysine. ATP + (R)-Lipoate + [Lipoyl-carrier protein]-L-lysine <=> Protein N6-(lipoyl)lysine + AMP + Diphosphate (R11143, EC 6.3.1.20). Catalysed by lipoate---protein ligase: GLOTRDRAFT_70151.
1-Phosphatidyl-1D-myo-inositol 3,5-bisphosphate <=> 1-Phosphatidyl-1D-myo-inositol 3-phosphate. 1-Phosphatidyl-1D-myo-inositol 3,5-bisphosphate + H2O <=> 1-Phosphatidyl-1D-myo-inositol 3-phosphate + Orthophosphate (R12124, EC 3.1.3.-). Catalysed by phosphatidylinositol 3,5-bisphosphate 5-phosphatase: GLOTRDRAFT_138581.
(R)-Lipoate <=> Lipoylprotein. ATP + (R)-Lipoate + Glycine cleavage system H <=> Lipoylprotein + AMP + Diphosphate (R12433, EC 6.3.1.20). Catalysed by lipoate---protein ligase: GLOTRDRAFT_70151.
Dihydrolipoate <=> Dihydrolipoyl-AMP. ATP + Dihydrolipoate <=> Dihydrolipoyl-AMP + Diphosphate (R12434). Catalysed by lipoate---protein ligase: GLOTRDRAFT_70151.
C22972 <=> C22966 + Hexadecanoic acid. C22972 + H2O <=> C22966 + Hexadecanoic acid (R12687, EC 3.-.-.-). Catalysed by GPI inositol-deacylase: GLOTRDRAFT_113961.
C22966 <=> C22967. C22966 + H2O <=> C22967 + Unsaturated fatty acid (R13395, EC 3.1.1.-). Catalysed by post-GPI attachment to proteins factor 3: GLOTRDRAFT_118279.
Daidzin <=> Daidzein. Daidzin + H2O <=> Daidzein + beta-D-Glucose (R13051, EC 3.2.1.21). Catalysed by beta-glucosidase: GLOTRDRAFT_141438, GLOTRDRAFT_44548, GLOTRDRAFT_54923, GLOTRDRAFT_69843, GLOTRDRAFT_71534, GLOTRDRAFT_72986.

Other genes on the map
GLOTRDRAFT_53670: ubiquinol-cytochrome c r [K00411; EC 7.1.1.8]
GLOTRDRAFT_59637: hypothetical protein [K00413]
GLOTRDRAFT_76230: LuxS/MPP-like metallohydrolase [K00415]
GLOTRDRAFT_104366: cytochrome bd ubiquinol oxidase [K00417]
GLOTRDRAFT_112327: hypothetical protein [K00418]
GLOTRDRAFT_125928: ubiquinol-cytochrome C reductase [K00419]
GLOTRDRAFT_135138: hypothetical protein [K00507; EC 1.14.19.1]
GLOTRDRAFT_34332: hypothetical protein [K00507; EC 1.14.19.1]
GLOTRDRAFT_45129: delta 9-fatty acid desaturase protein [K00507; EC 1.14.19.1]
GLOTRDRAFT_77409: delta 9-fatty acid desaturase protein [K00507; EC 1.14.19.1]
GLOTRDRAFT_118043: plasma-membrane proton-e [K01535; EC 7.1.2.1]
GLOTRDRAFT_65274: plasma membrane H+-transporting ATPase [K01535; EC 7.1.2.1]
GLOTRDRAFT_51993: hypothetical protein [K01549]
GLOTRDRAFT_51511: ATP synthase A chain subunit 8 [K02125]
GLOTRDRAFT_110690: hypothetical protein [K02127]
GLOTRDRAFT_128319: hypothetical protein [K02132]
GLOTRDRAFT_56502: ATP synthase F1, beta subunit [K02133; EC 7.1.2.2]
GLOTRDRAFT_38666: epsilon subunit of F1F0-ATP synthase N-terminal domain-containing protein [K02134]
GLOTRDRAFT_71711: hypothetical protein [K02135]
GLOTRDRAFT_141306: ATP synthase F1 gamma [K02136]
GLOTRDRAFT_137737: F1 complex, OSCP/delta subunit of ATPase [K02137]
GLOTRDRAFT_71045: mitochondrial ATP synthase [K02138]
GLOTRDRAFT_77677: hypothetical protein [K02139]
GLOTRDRAFT_77787: hypothetical protein [K02140]
GLOTRDRAFT_128910: hypothetical protein [K02141]
GLOTRDRAFT_71680: hypothetical protein [K02142]
GLOTRDRAFT_100603: hypothetical protein [K02143]
GLOTRDRAFT_110093: ATPase, V1 complex, subunit H [K02144]
GLOTRDRAFT_72432: V-type ATPase [K02145; EC 7.1.2.2]
GLOTRDRAFT_76946: ATPase, V0 complex, subunit D [K02146]
GLOTRDRAFT_61634: V-type ATPase [K02147]
GLOTRDRAFT_102624: ATPase, V1 complex, subunit C [K02148]
GLOTRDRAFT_104257: hypothetical protein [K02149]
GLOTRDRAFT_65758: ATPase, V1/A1 complex, subunit E [K02150]
GLOTRDRAFT_102674: VATF_NEUCR vacuolar ATP synthase subunit F V-ATPase F subunit [K02151]
GLOTRDRAFT_105363: V-type ATPase [K02152]
GLOTRDRAFT_25690: hypothetical protein [K02153]
GLOTRDRAFT_57811: ATPase, V0/A0 complex [K02154]
GLOTRDRAFT_77017: V-type ATPase [K02155]
GLOTRDRAFT_112093: cytochrome oxidase assembly factor [K02258]
GLOTRDRAFT_57833: hypothetical protein [K02260]
GLOTRDRAFT_36687: cytochrome c oxidase subunit IV [K02263]
GLOTRDRAFT_123935: cytochrome c oxidase polypeptide VI mitochondrial precursor [K02264]
GLOTRDRAFT_62810: COX5B-domain-containing protein [K02265]
GLOTRDRAFT_124352: mitochondrial cytochrome c oxidase subunit VIa [K02266]
GLOTRDRAFT_106751: subunit VIb of cytochrome c oxidase [K02267]
GLOTRDRAFT_128268: cytochrome-c oxidase, subunit VIIa [K02269]
GLOTRDRAFT_111952: hypothetical protein [K02272]
GLOTRDRAFT_125586: hypothetical protein [K02272]
GLOTRDRAFT_47742: hypothetical protein [K02564; EC 3.5.99.6]
GLOTRDRAFT_53887: MFS general substrate transporter [K03372; EC 2.3.1.-]
GLOTRDRAFT_20002: hypothetical protein [K03661]
GLOTRDRAFT_109275: FAD/NAD P-binding domain-containing protein [K03885; EC 1.6.5.9]
GLOTRDRAFT_114534: nucleotide-binding domain-containing protein [K03885; EC 1.6.5.9]
GLOTRDRAFT_81118: FAD/NAD P-binding domain-containing protein [K03885; EC 1.6.5.9]
GLOTRDRAFT_139039: hypothetical protein [K03937]
GLOTRDRAFT_67138: hypothetical protein [K03938]
GLOTRDRAFT_68441: hypothetical protein [K03939]
GLOTRDRAFT_65709: NADH dehydrogenase alpha subcomplex subunit 2 [K03946]
GLOTRDRAFT_71003: hypothetical protein [K03948]
GLOTRDRAFT_113315: hypothetical protein [K03949]
GLOTRDRAFT_60701: hypothetical protein [K03950]
GLOTRDRAFT_70153: NADH dehydrogenase alpha subcomplex subunit 8 [K03952]
GLOTRDRAFT_112518: NAD P-binding protein [K03953]
GLOTRDRAFT_28900: acyl carrier protein [K03955]
GLOTRDRAFT_99286: hypothetical protein [K03959]
GLOTRDRAFT_56015: hypothetical protein [K03963]
GLOTRDRAFT_5675: hypothetical protein [K03964]
GLOTRDRAFT_70341: hypothetical protein [K03965]
GLOTRDRAFT_35913: Gaa1-domain-containing protein [K05289]
GLOTRDRAFT_80198: hypothetical protein [K05290]
GLOTRDRAFT_80455: hypothetical protein [K05291]
GLOTRDRAFT_77679: Gpi16 subunit, GPI transamidase component [K05292]
GLOTRDRAFT_73664: PIG-U-domain-containing protein [K05293]
GLOTRDRAFT_117342: cytochrome c C1 [K08738]
GLOTRDRAFT_61689: delta-12 fatty acid desaturase protein [K10256; EC 1.14.19.6, 1.14.19.22]
GLOTRDRAFT_34720: NDUFA12-domain-containing protein [K11352]
GLOTRDRAFT_35185: hypothetical protein [K11353]
GLOTRDRAFT_114591: bifunctional 6-phosphofructo-2-kinase/fructose-2,6-bisphosphate 2-phosphatase [K19029; EC 2.7.1.105, 3.1.3.46]
GLOTRDRAFT_64865: bifunctional 6-phosphofructo-2-kinase/fructose-2,6-bisphosphate 2-phosphatase [K19030; EC 2.7.1.105, 3.1.3.46]
GLOTRDRAFT_123243: acyl-CoA 6-aminopenicillanic-acid-acyltransferase [K19200]
GLOTRDRAFT_60320: hypothetical protein [K22337]
GLOTRDRAFT_116672: MBOAT-domain-containing protein [K25162]
GLOTRDRAFT_116852: hypothetical protein [K27881]

This pathway is Metabolic pathways - Gloeophyllum trabeum.
KEGG pathway gtr01100

Modules complete in this genome
Valine/isoleucine biosynthesis, pyruvate => valine / 2-oxobutanoate => isoleucine (M00019)
Shikimate pathway, phosphoenolpyruvate + erythrose-4P => chorismate (M00022)
Tryptophan biosynthesis, chorismate => tryptophan (M00023)
Tyrosine biosynthesis, chorismate => HPP => tyrosine (M00025)
GABA (gamma-Aminobutyrate) shunt (M00027)
C10-C20 isoprenoid biosynthesis, non-plant eukaryotes (M00367)
Histidine biosynthesis, PRPP => histidine (M00026)
Lysine biosynthesis, AAA pathway, 2-oxoglutarate => 2-aminoadipate => lysine (M00030)
Methionine degradation (M00035)
Ubiquinone biosynthesis, eukaryotes, 4-hydroxybenzoate + polyprenyl-PP => ubiquinone (M00128)
De novo purine biosynthesis, PRPP + glutamine => IMP (M00048)
Adenine ribonucleotide biosynthesis, IMP => ADP,ATP (M00049)
Guanine ribonucleotide biosynthesis, IMP => GDP,GTP (M00050)
De novo pyrimidine biosynthesis, glutamine (+ PRPP) => UMP (M00051)
Pyrimidine ribonucleotide biosynthesis, UMP => UDP/UTP,CDP/CTP (M00052)
Polyamine biosynthesis, arginine => ornithine => putrescine (M00134)
Deoxyribonucleotide biosynthesis, ADP/GDP/CDP/UDP => dATP/dGTP/dCTP/dUTP (M00053)
Leucine degradation, leucine => acetoacetate + acetyl-CoA (M00036)
beta-Oxidation, acyl-CoA synthesis (M00086)
C1-unit interconversion, eukaryotes (M00141)
N-glycan precursor biosynthesis (M00055)
Cysteine biosynthesis, homocysteine + serine => cysteine (M00338)
NADH dehydrogenase (ubiquinone) Fe-S protein/flavoprotein complex, mitochondria (M00143)
Succinate dehydrogenase (ubiquinone) (M00148)
Citrate cycle, first carbon oxidation, oxaloacetate => 2-oxoglutarate (M00010)
Citrate cycle, second carbon oxidation, 2-oxoglutarate => oxaloacetate (M00011)
Glyoxylate cycle (M00012)
Glycolysis, core module involving three-carbon compounds (M00002)
Gluconeogenesis, oxaloacetate => fructose-6P (M00003)
Pentose phosphate pathway (Pentose phosphate cycle) (M00004)
PRPP biosynthesis, ribose-5P => PRPP (M00005)
Lysine biosynthesis, 2-oxoglutarate => 2-oxoadipate (M00433)
Pentose phosphate pathway, oxidative phase, glucose-6P => ribulose-5P (M00006)
Glycolysis (Embden-Meyerhof pathway), glucose => pyruvate (M00001)
Fatty acid elongation in endoplasmic reticulum (M00415)
Pentose phosphate pathway, non-oxidative phase, fructose-6P => ribose-5P (M00007)
Citrate cycle (TCA cycle, Krebs cycle) (M00009)
Ergocalciferol biosynthesis, FPP => ergosterol/ergocalciferol (M00102)
Proline biosynthesis, glutamate => proline (M00015)
Threonine biosynthesis, aspartate => homoserine => threonine (M00018)
Biotin biosynthesis, pimeloyl-ACP/CoA => biotin (M00123)
Acylglycerol degradation (M00098)
Sphingosine biosynthesis (M00099)
Sphingosine degradation (M00100)
Assimilatory sulfate reduction, sulfate => H2S (M00176)
UDP-Glc biosynthesis, Glc => UDP-Glc (M00549)
Glycine cleavage system (M00621)
Galactose degradation, Leloir pathway, galactose => alpha-D-glucose-1P (M00632)
Assimilatory nitrate reduction, nitrate => ammonia (M00531)
UDP-Gal biosynthesis, Gal => UDP-Gal (M00554)
N-glycosylation by oligosaccharyltransferase (M00072)
N-glycan precursor trimming (M00073)
Isoleucine biosynthesis, threonine => 2-oxobutanoate => isoleucine (M00570)
Leucine biosynthesis, 2-oxoisovalerate => 2-oxoisocaproate (M00432)
Fatty acid biosynthesis, elongation (M00083)
Pyruvate oxidation, pyruvate => acetyl-CoA (M00307)
Phosphatidylcholine (PC) biosynthesis, PE => PC (M00091)
Phosphatidylethanolamine (PE) biosynthesis, PA => PS => PE (M00093)
Ceramide biosynthesis (M00094)
Heme biosynthesis, animals and fungi, glycine => heme (M00868)
Arginine biosynthesis, ornithine => arginine (M00844)
Glycogen degradation, glycogen => glucose-6P (M00855)
Glycogen biosynthesis, glucose-1P => glycogen/starch (M00854)
Lipoic acid biosynthesis, eukaryotes, octanoyl-ACP => dihydrolipoyl-H (M00882)
UDP-GlcNAc biosynthesis, eukaryotes, Fru-6P => UDP-GlcNAc (M00892)
Pyrimidine deoxyribonucleotide biosynthesis, UDP => dTTP (M00938)
Proline degradation, proline => glutamate (M00970)
Proline metabolism (M00972)
Pyridoxal phosphate biosynthesis, R5P + glyceraldehyde-3P + glutamine => pyridoxal-P (M00916)
Thiamine biosynthesis, pyridoxal-5P => TMP/thiamine/TPP (M00898)
GDP-L-Fuc biosynthesis, GDP-Man => GDP-L-Fuc (M01016)
Ergothioneine biosynthesis, fungi, histidine => ergothioneine (M01061)
GDP-Man biosynthesis, Man => GDP-Man (M01015)
GDP-Man biosynthesis, Fru-6P => GDP-Man (M01000)

Related pathways
Glycolysis / Gluconeogenesis; Citrate cycle (TCA cycle); Pentose phosphate pathway; Pentose and glucuronate interconversions; Fructose and mannose metabolism; Galactose metabolism; Ascorbate and aldarate metabolism; Fatty acid biosynthesis; Fatty acid elongation; Fatty acid degradation; Cutin, suberine and wax biosynthesis; Steroid biosynthesis; Ubiquinone and other terpenoid-quinone biosynthesis; Oxidative phosphorylation; Arginine biosynthesis; Purine metabolism; Pyrimidine metabolism; Alanine, aspartate and glutamate metabolism; Glycine, serine and threonine metabolism; Monobactam biosynthesis; Cysteine and methionine metabolism; Valine, leucine and isoleucine degradation; Valine, leucine and isoleucine biosynthesis; Lysine biosynthesis; Lysine degradation; Penicillin and cephalosporin biosynthesis; Arginine and proline metabolism; Carbapenem biosynthesis; Histidine metabolism; Tyrosine metabolism; Phenylalanine metabolism; Tryptophan metabolism; Phenylalanine, tyrosine and tryptophan biosynthesis; beta-Alanine metabolism; Taurine and hypotaurine metabolism; Phosphonate and phosphinate metabolism; Selenocompound metabolism; Cyanoamino acid metabolism; D-Amino acid metabolism; Glutathione metabolism; Starch and sucrose metabolism; N-Glycan biosynthesis; Other glycan degradation; Various types of N-glycan biosynthesis; Other types of O-glycan biosynthesis; Mannose type O-glycan biosynthesis; Amino sugar and nucleotide sugar metabolism; Glycosaminoglycan degradation; Glycerolipid metabolism; Inositol phosphate metabolism; Glycosylphosphatidylinositol (GPI)-anchor biosynthesis; Glycerophospholipid metabolism; Ether lipid metabolism; Arachidonic acid metabolism; alpha-Linolenic acid metabolism; Sphingolipid metabolism; Glycosphingolipid biosynthesis - globo and isoglobo series; Glycosphingolipid biosynthesis - ganglio series; Pyruvate metabolism; Glyoxylate and dicarboxylate metabolism; Propanoate metabolism; Butanoate metabolism; C5-Branched dibasic acid metabolism; One carbon pool by folate; Methane metabolism; Thiamine metabolism; Riboflavin metabolism; Vitamin B6 metabolism; Nicotinate and nicotinamide metabolism; Pantothenate and CoA biosynthesis; Biotin metabolism; Lipoic acid metabolism; Folate biosynthesis; Atrazine degradation; Porphyrin metabolism; Terpenoid backbone biosynthesis; Sesquiterpenoid and triterpenoid biosynthesis; Nitrogen metabolism; Sulfur metabolism; Biosynthesis of various plant secondary metabolites; Biosynthesis of unsaturated fatty acids
